Starch and sucrose metabolism in Cyanobium gracile PCC 6307
Subsystem of KBase model GCF_000316515.1, a genome-scale metabolic model of Cyanobium gracile PCC 6307. It holds 9 reactions and 5 genes.
The model file names no subsystems; reactions are grouped by the subsystem or pathway that their identifiers have in BiGG, VMH, KEGG or MetaCyc, so a group may be only a fragment of its pathway.

- H2O + CELB -> 2 beta-D-Glucose in the cytosol. cellobiose glucohydrolase (EC 3.2.1.21), encoded by CYAGR_RS04050.
- Maltose + Amylotriose <-> D-Glucose + Maltotetraose in the cytosol. Amylomaltase (maltotriose) (EC 2.4.1.25, 2.4.1.8, 3.2.1.20), encoded by CYAGR_RS01075.
- Maltose + Maltotetraose <-> D-Glucose + Maltopentaose in the cytosol. Amylomaltase (maltotetraose) (EC 2.4.1.25, 2.4.1.8, 3.2.1.20), encoded by CYAGR_RS01075.
- Maltose + Maltopentaose <-> D-Glucose + Maltohexaose in the cytosol. Amylomaltase (maltopentaose) (EC 2.4.1.25, 2.4.1.8, 3.2.1.20), encoded by CYAGR_RS01075.
- D-Glucose + D-glucose-6-phosphate -> H2O + Trehalose 6-phosphate in the cytosol. alpha,alpha-Trehalose-6-phosphate phosphoglucohydrolase (EC 3.2.1.122, 3.2.1.93), no gene assigned.
- H2O + CELB -> 2 D-Glucose in the cytosol. cellobiose glucohydrolase (EC 3.2.1.21, 3.2.1.74), encoded by CYAGR_RS04050.
- Phosphate + Sucrose <-> D-Fructose + Glucose-1-phosphate in the cytosol. sucrose:phosphate alpha-D-glucosyltransferase (EC 2.4.1.7), encoded by CYAGR_RS04595.
- ATP + Glucose-1-phosphate <-> PPi + ADPglucose in the cytosol. ATP:alpha-D-glucose-1-phosphate adenylyltransferase (EC 2.7.7.27), encoded by CYAGR_RS02370.
- CTP + Glucose-1-phosphate <-> PPi + CDP-glucose in the cytosol. CTP:alpha-D-glucose-1-phosphate cytidylyltransferase (EC 2.7.7.33), encoded by CYAGR_RS10310.